Microbial metabolism in diverse environments - Zobellella denitrificans (part 1 of 3)
KEGG pathway zdf01120
Organism: Zobellella denitrificans (Prokaryotes > Bacteria > other Gammaproteobacteria > Zobellella)
Projected from a reference pathway through KEGG orthologs, so not all of it need apply to this organism.
Class: Pathway map

## Catechol meta-cleavage, catechol => acetyl-CoA / 4-methylcatechol => propanoyl-CoA (module M00569, complete in this genome)
1. Catechol <=> 2-Hydroxymuconate semialdehyde. Catechol + Oxygen <=> 2-Hydroxymuconate semialdehyde (R00816, EC 1.13.11.2). Catalysed by catechol 2,3-dioxygenase: AN401_14595.
2. 2-Hydroxymuconate semialdehyde <=> 2-Hydroxymuconate. 2-Hydroxymuconate semialdehyde + NAD+ + H2O <=> 2-Hydroxymuconate + NADH + H+ (R02762, EC 1.2.1.85). Catalysed by aminomuconate-semialdehyde/2-hydroxymuconate-6-semialdehyde dehydrogenase: AN401_14590.
3. 2-Hydroxymuconate <=> gamma-Oxalocrotonate (R03966, EC 5.3.2.6). Catalysed by 4-oxalocrotonate tautomerase: AN401_14605, AN401_17410.
4. gamma-Oxalocrotonate <=> 2-Hydroxy-2,4-pentadienoate. gamma-Oxalocrotonate <=> 2-Hydroxy-2,4-pentadienoate + CO2 (R02602, EC 4.1.1.77). Catalysed by 2-oxo-3-hexenedioate decarboxylase: AN401_14610.
5. 2-Hydroxy-2,4-pentadienoate <=> 4-Hydroxy-2-oxopentanoate. 2-Hydroxy-2,4-pentadienoate + H2O <=> 4-Hydroxy-2-oxopentanoate (R02601, EC 4.2.1.80). Catalysed by 2-keto-4-pentenoate hydratase: AN401_03015; 2-oxopent-4-enoate/cis-2-oxohex-4-enoate hydratase: AN401_14585.
6. 4-Hydroxy-2-oxopentanoate <=> Pyruvate + Acetaldehyde. Acetaldehyde + Pyruvate <=> 4-Hydroxy-2-oxopentanoate (R00750, EC 4.1.3.39). Catalysed by 4-hydroxy 2-oxovalerate aldolase: AN401_03025; 4-hydroxy-2-oxovalerate/4-hydroxy-2-oxohexanoate aldolase: AN401_14615.
7. Acetaldehyde <=> Acetyl-CoA. Acetaldehyde + CoA + NAD+ <=> Acetyl-CoA + NADH + H+ (R00228, EC 1.2.1.10). Catalysed by acetaldehyde dehydrogenase / alcohol dehydrogenase: AN401_05335; acetaldehyde dehydrogenase: AN401_03020; acetaldehyde/propanal dehydrogenase: AN401_14620.
8. New starting compound: 4-Methylcatechol <=> 2-Hydroxy-5-methyl-cis,cis-muconic semialdehyde. 4-Methylcatechol + Oxygen <=> 2-Hydroxy-5-methyl-cis,cis-muconic semialdehyde (R05295, EC 1.13.11.2). Catalysed by catechol 2,3-dioxygenase: AN401_14595.
9. 2-Hydroxy-5-methyl-cis,cis-muconic semialdehyde <=> 2-Hydroxy-5-methyl-cis,cis-muconate. 2-Hydroxy-5-methyl-cis,cis-muconic semialdehyde + NAD+ + H2O <=> 2-Hydroxy-5-methyl-cis,cis-muconate + NADH + H+ (R05353, EC 1.2.1.85). Catalysed by aminomuconate-semialdehyde/2-hydroxymuconate-6-semialdehyde dehydrogenase: AN401_14590.
10. 2-Hydroxy-5-methyl-cis,cis-muconate <=> 2-Oxo-5-methyl-cis-muconate (R05389, EC 5.3.2.6). Catalysed by 4-oxalocrotonate tautomerase: AN401_14605, AN401_17410.
11. 2-Oxo-5-methyl-cis-muconate <=> 2-Hydroxy-cis-hex-2,4-dienoate. 2-Oxo-5-methyl-cis-muconate <=> 2-Hydroxy-cis-hex-2,4-dienoate + CO2 (R05374, EC 4.1.1.77). Catalysed by 2-oxo-3-hexenedioate decarboxylase: AN401_14610.
12. 2-Hydroxy-cis-hex-2,4-dienoate <=> 4-Hydroxy-2-oxohexanoic acid. 2-Hydroxy-cis-hex-2,4-dienoate + H2O <=> 4-Hydroxy-2-oxohexanoic acid (R05864, EC 4.2.1.132). Catalysed by 2-oxopent-4-enoate/cis-2-oxohex-4-enoate hydratase: AN401_14585.
13. 4-Hydroxy-2-oxohexanoic acid <=> Pyruvate + Propanal. Propanal + Pyruvate <=> 4-Hydroxy-2-oxohexanoic acid (R05298, EC 4.1.3.43). Catalysed by 4-hydroxy-2-oxovalerate/4-hydroxy-2-oxohexanoate aldolase: AN401_14615.
14. Propanal <=> Propanoyl-CoA. Propanal + NAD+ + CoA <=> Propanoyl-CoA + NADH + H+ (R09097, EC 1.2.1.87). Catalysed by acetaldehyde/propanal dehydrogenase: AN401_14620.

## Benzoate degradation, benzoate => catechol / methylbenzoate => methylcatechol (module M00551, complete in this genome)
1. Benzoate <=> (1R,6S)-1,6-Dihydroxycyclohexa-2,4-diene-1-carboxylate. Benzoate + NADH + H+ + Oxygen <=> (1R,6S)-1,6-Dihydroxycyclohexa-2,4-diene-1-carboxylate + NAD+ (R05621, EC 1.14.12.10). Catalysed by benzoate/toluate 1,2-dioxygenase subunit alpha: AN401_00180; benzoate/toluate 1,2-dioxygenase subunit beta: AN401_00175; benzoate/toluate 1,2-dioxygenase reductase component: AN401_00170.
2. (1R,6S)-1,6-Dihydroxycyclohexa-2,4-diene-1-carboxylate <=> Catechol. (1R,6S)-1,6-Dihydroxycyclohexa-2,4-diene-1-carboxylate + NAD+ <=> Catechol + NADH + CO2 + H+ (R00813, EC 1.3.1.25). Catalysed by dihydroxycyclohexadiene carboxylate dehydrogenase: benD (AN401_00165).
3. New starting compound: Toluate <=> cis-1,2-Dihydroxy-4-methylcyclohexa-3,5-diene-1-carboxylate. Toluate + Oxygen + NADH + H+ <=> cis-1,2-Dihydroxy-4-methylcyclohexa-3,5-diene-1-carboxylate + NAD+ (R05290, EC 1.14.12.-). Catalysed by benzoate/toluate 1,2-dioxygenase subunit alpha: AN401_00180; benzoate/toluate 1,2-dioxygenase subunit beta: AN401_00175; benzoate/toluate 1,2-dioxygenase reductase component: AN401_00170.
4. cis-1,2-Dihydroxy-4-methylcyclohexa-3,5-diene-1-carboxylate <=> 4-Methylcatechol. cis-1,2-Dihydroxy-4-methylcyclohexa-3,5-diene-1-carboxylate + NAD+ <=> 4-Methylcatechol + CO2 + NADH + H+ (R05292, EC 1.3.1.67). Catalysed by dihydroxycyclohexadiene carboxylate dehydrogenase: benD.
5. New starting compound: o-Toluate <=> 1,2-Dihydroxy-6-methylcyclohexa-3,5-dienecarboxylate. o-Toluate + Oxygen + NADH + H+ <=> 1,2-Dihydroxy-6-methylcyclohexa-3,5-dienecarboxylate + NAD+ (R05428, EC 1.14.12.-). Catalysed by benzoate/toluate 1,2-dioxygenase subunit alpha: AN401_00180; benzoate/toluate 1,2-dioxygenase subunit beta: AN401_00175; benzoate/toluate 1,2-dioxygenase reductase component: AN401_00170.
6. 1,2-Dihydroxy-6-methylcyclohexa-3,5-dienecarboxylate <=> 2,3-Dihydroxytoluene. 1,2-Dihydroxy-6-methylcyclohexa-3,5-dienecarboxylate + NAD+ <=> 2,3-Dihydroxytoluene + NADH + CO2 + H+ (R05314, EC 1.3.1.68). Catalysed by dihydroxycyclohexadiene carboxylate dehydrogenase: benD.
7. New starting compound: m-Methylbenzoate <=> 1,6-Dihydroxy-5-methylcyclohexa-2,4-dienecarboxylate. m-Methylbenzoate + NADH + Oxygen + H+ <=> 1,6-Dihydroxy-5-methylcyclohexa-2,4-dienecarboxylate + NAD+ (R05665, EC 1.14.12.-). Catalysed by benzoate/toluate 1,2-dioxygenase subunit alpha: AN401_00180; benzoate/toluate 1,2-dioxygenase subunit beta: AN401_00175; benzoate/toluate 1,2-dioxygenase reductase component: AN401_00170.
8. 1,6-Dihydroxy-5-methylcyclohexa-2,4-dienecarboxylate <=> 2,3-Dihydroxytoluene. 1,6-Dihydroxy-5-methylcyclohexa-2,4-dienecarboxylate + NAD+ <=> 2,3-Dihydroxytoluene + CO2 + NADH + H+ (R05309, EC 1.3.1.-). Catalysed by dihydroxycyclohexadiene carboxylate dehydrogenase: benD.

## Trans-cinnamate degradation, trans-cinnamate => acetyl-CoA (module M00545, complete in this genome)
1. trans-Cinnamate <=> cis-3-(3-Carboxyethenyl)-3,5-cyclohexadiene-1,2-diol. trans-Cinnamate + Oxygen + NADH + H+ <=> cis-3-(3-Carboxyethenyl)-3,5-cyclohexadiene-1,2-diol + NAD+ (R06783, EC 1.14.12.19). Catalysed by 3-phenylpropionate/trans-cinnamate dioxygenase ferredoxin reductase component: AN401_07875, AN401_14395; 3-phenylpropionate/trans-cinnamate dioxygenase ferredoxin component: AN401_07870.
2. cis-3-(3-Carboxyethenyl)-3,5-cyclohexadiene-1,2-diol <=> trans-2,3-Dihydroxycinnamate. Reaction R06785. No gene is listed for this step.
3. From the substrate of step 1: trans-Cinnamate => trans-3-Hydroxycinnamate. Reaction R06781. No gene is listed for this step.
4. trans-3-Hydroxycinnamate <=> trans-2,3-Dihydroxycinnamate. trans-3-Hydroxycinnamate + Oxygen + NADH + H+ <=> trans-2,3-Dihydroxycinnamate + H2O + NAD+ (R06787, EC 1.14.13.127). Catalysed by 3-(3-hydroxy-phenyl)propionate hydroxylase: mhpA (AN401_03000).
5. trans-2,3-Dihydroxycinnamate <=> 2-Hydroxy-6-ketononatrienedioate. trans-2,3-Dihydroxycinnamate + Oxygen <=> 2-Hydroxy-6-ketononatrienedioate (R06788, EC 1.13.11.16). Catalysed by 2,3-dihydroxyphenylpropionate 1,2-dioxygenase: mhpB (AN401_03005).
6. 2-Hydroxy-6-ketononatrienedioate <=> 2-Hydroxy-2,4-pentadienoate. 2-Hydroxy-6-ketononatrienedioate + H2O <=> 2-Hydroxy-2,4-pentadienoate + Fumarate (R06789, EC 3.7.1.14). Catalysed by 2-hydroxy-6-oxonona-2,4-dienedioate hydrolase: AN401_03010.
7. 2-Hydroxy-2,4-pentadienoate <=> 4-Hydroxy-2-oxopentanoate. Reaction R02601 (AN401_03015, AN401_14585), as in step 5 of module M00569.
8. 4-Hydroxy-2-oxopentanoate <=> Acetaldehyde. Reaction R00750 (AN401_03025, AN401_14615), as in step 6 of module M00569.
9. Acetaldehyde <=> Acetyl-CoA. Reaction R00228 (AN401_05335, AN401_03020, AN401_14620), as in step 7 of module M00569.

## Ectoine biosynthesis, aspartate => ectoine (module M00033, complete in this genome)
1. L-Aspartate <=> 4-Phospho-L-aspartate. ATP + L-Aspartate <=> ADP + 4-Phospho-L-aspartate (R00480, EC 2.7.2.4). Catalysed by aspartate kinase: AN401_08190, AN401_11225; bifunctional aspartokinase / homoserine dehydrogenase 1: thrA (AN401_05885); bifunctional aspartokinase / homoserine dehydrogenase 2: AN401_17920.
2. 4-Phospho-L-aspartate <=> L-Aspartate 4-semialdehyde. L-Aspartate 4-semialdehyde + Orthophosphate + NADP+ <=> 4-Phospho-L-aspartate + NADPH + H+ (R02291, EC 1.2.1.11). Catalysed by aspartate-semialdehyde dehydrogenase: AN401_13950.
3. L-Aspartate 4-semialdehyde <=> L-2,4-Diaminobutanoate. L-Glutamate + L-Aspartate 4-semialdehyde <=> 2-Oxoglutarate + L-2,4-Diaminobutanoate (R06977, EC 2.6.1.76). Catalysed by diaminobutyrate-2-oxoglutarate transaminase: AN401_08180; L-2,4-diaminobutyrate transaminase: AN401_02300.
4. L-2,4-Diaminobutanoate <=> N(gamma)-Acetyldiaminobutyrate. L-2,4-Diaminobutanoate + Acetyl-CoA <=> N(gamma)-Acetyldiaminobutyrate + CoA (R06978, EC 2.3.1.178). Catalysed by L-2,4-diaminobutyric acid acetyltransferase: AN401_08175.
5. N(gamma)-Acetyldiaminobutyrate <=> Ectoine. N(gamma)-Acetyldiaminobutyrate <=> H2O + Ectoine (R06979, EC 4.2.1.108). Catalysed by L-ectoine synthase: AN401_08185.

## Pentose phosphate pathway, non-oxidative phase, fructose-6P => ribose-5P (module M00007, complete in this genome)
1. D-Fructose 6-phosphate + D-Glyceraldehyde 3-phosphate <=> D-Erythrose 4-phosphate + D-Xylulose 5-phosphate (R01067, EC 2.2.1.1). Catalysed by transketolase: AN401_05245, AN401_08025, AN401_08065, AN401_08070.
2. D-Erythrose 4-phosphate + D-Fructose 6-phosphate <=> Sedoheptulose 7-phosphate + D-Glyceraldehyde 3-phosphate. Sedoheptulose 7-phosphate + D-Glyceraldehyde 3-phosphate <=> D-Erythrose 4-phosphate + D-Fructose 6-phosphate (R08575, EC 2.2.1.2). Catalysed by transaldolase: AN401_05915, AN401_08020.
3. Sedoheptulose 7-phosphate + D-Glyceraldehyde 3-phosphate <=> D-Ribose 5-phosphate + D-Xylulose 5-phosphate (R01641, EC 2.2.1.1). Catalysed by transketolase: AN401_05245, AN401_08025, AN401_08065, AN401_08070.
4. D-Xylulose 5-phosphate <=> D-Ribulose 5-phosphate. D-Ribulose 5-phosphate <=> D-Xylulose 5-phosphate (R01529, EC 5.1.3.1). Catalysed by ribulose-phosphate 3-epimerase: AN401_15445.
5. D-Ribulose 5-phosphate <=> D-Ribose 5-phosphate. D-Ribose 5-phosphate <=> D-Ribulose 5-phosphate (R01056, EC 5.3.1.6). Catalysed by ribose 5-phosphate isomerase A: AN401_06500; ribose 5-phosphate isomerase B: AN401_08050.

## Methylcitrate cycle (module M00982, complete in this genome)
1. Oxaloacetate + Propanoyl-CoA <=> 2-Methylcitrate. 2-Methylcitrate + CoA <=> Propanoyl-CoA + Oxaloacetate + H2O (R00931, EC 2.3.3.5). Catalysed by 2-methylcitrate synthase: AN401_05690.
2. 2-Methylcitrate <=> 2-Methyl-trans-aconitate. Reaction R11263. No gene is listed for this step.
3. 2-Methyl-trans-aconitate <=> (Z)-But-2-ene-1,2,3-tricarboxylate. Reaction R11264. No gene is listed for this step.
* Alternative to steps 2-3: 2-Methylcitrate <=> (Z)-But-2-ene-1,2,3-tricarboxylate. 2-Methylcitrate <=> (Z)-But-2-ene-1,2,3-tricarboxylate + H2O (R04424, EC 4.2.1.79). Catalysed by 2-methylcitrate dehydratase: prpD (AN401_05695).
4. (Z)-But-2-ene-1,2,3-tricarboxylate <=> (2S,3R)-3-Hydroxybutane-1,2,3-tricarboxylate. (2S,3R)-3-Hydroxybutane-1,2,3-tricarboxylate <=> (Z)-But-2-ene-1,2,3-tricarboxylate + H2O (R04425, EC 4.2.1.99). Catalysed by aconitate hydratase 2 / 2-methylisocitrate dehydratase: AN401_14075, AN401_15900; aconitate hydratase A / 2-methylisocitrate dehydratase: AN401_06475, AN401_07800.
5. (2S,3R)-3-Hydroxybutane-1,2,3-tricarboxylate <=> Succinate. (2S,3R)-3-Hydroxybutane-1,2,3-tricarboxylate <=> Pyruvate + Succinate (R00409, EC 4.1.3.30). Catalysed by isocitrate/methylisocitrate lyase: AN401_13245; methylisocitrate lyase: prpB (AN401_05685).
6. Succinate <=> Fumarate. Quinone + Succinate <=> Hydroquinone + Fumarate (R02164, EC 1.3.5.1). Catalysed by succinate dehydrogenase flavoprotein subunit: sdhA (AN401_12145); succinate dehydrogenase iron-sulfur subunit: sdhB (AN401_12140); succinate dehydrogenase cytochrome b subunit: AN401_12155; succinate dehydrogenase membrane anchor subunit: sdhD (AN401_12150); succinate dehydrogenase flavoprotein subunit: AN401_03915; succinate dehydrogenase iron-sulfur subunit: AN401_03910; succinate dehydrogenase subunit C: AN401_03905; succinate dehydrogenase subunit D: AN401_03900.
7. Fumarate <=> (S)-Malate. (S)-Malate <=> Fumarate + H2O (R01082, EC 4.2.1.2). Catalysed by fumarate hydratase, class I: AN401_08785; fumarate hydratase, class II: aspA (AN401_18280).
8. (S)-Malate <=> Oxaloacetate. (S)-Malate + NAD+ <=> Oxaloacetate + NADH + H+ (R00342, EC 1.1.1.37). Catalysed by malate dehydrogenase: AN401_15830.

## Assimilatory sulfate reduction, sulfate => H2S (module M00176, complete in this genome)
1. Sulfate <=> Adenylyl sulfate. ATP + Sulfate <=> Diphosphate + Adenylyl sulfate (R00529, EC 2.7.7.4). Catalysed by bifunctional enzyme CysN/CysC: AN401_07570; sulfate adenylyltransferase subunit 2: AN401_07575.
2. Adenylyl sulfate <=> 3'-Phosphoadenylyl sulfate. ATP + Adenylyl sulfate <=> ADP + 3'-Phosphoadenylyl sulfate (R00509, EC 2.7.1.25). Catalysed by bifunctional enzyme CysN/CysC: AN401_07570.
3. 3'-Phosphoadenylyl sulfate <=> Sulfite. Thioredoxin + 3'-Phosphoadenylyl sulfate <=> Thioredoxin disulfide + Sulfite + Adenosine 3',5'-bisphosphate (R02021, EC 1.8.4.8). Catalysed by phosphoadenosine phosphosulfate reductase: AN401_01305.
4. Sulfite <=> Hydrogen sulfide. Hydrogen sulfide + 3 NADP+ + 3 H2O <=> Sulfite + 3 NADPH + 3 H+ (R00858, EC 1.8.1.2). Catalysed by sulfite reductase (NADPH) flavoprotein alpha-component: AN401_01295; sulfite reductase (NADPH) hemoprotein beta-component: AN401_01300.

## Catechol ortho-cleavage, catechol => 3-oxoadipate (module M00568, complete in this genome)
1. Catechol <=> cis,cis-Muconate. Catechol + Oxygen <=> cis,cis-Muconate (R00817, EC 1.13.11.1). Catalysed by catechol 1,2-dioxygenase: AN401_00185.
2. cis,cis-Muconate <=> (S)-5-Oxo-2,5-dihydrofuran-2-acetate (R06989, EC 5.5.1.1). Catalysed by muconate cycloisomerase: AN401_00195.
3. (S)-5-Oxo-2,5-dihydrofuran-2-acetate <=> 2-Oxo-2,3-dihydrofuran-5-acetate (R06990, EC 5.3.3.4). Catalysed by muconolactone D-isomerase: AN401_00190.
4. 2-Oxo-2,3-dihydrofuran-5-acetate <=> 3-Oxoadipate. 2-Oxo-2,3-dihydrofuran-5-acetate + H2O <=> 3-Oxoadipate (R02991, EC 3.1.1.24). Catalysed by 3-oxoadipate enol-lactonase: AN401_00225.

## Ectoine degradation, ectoine => aspartate (module M00919, complete in this genome)
1. Ectoine <=> N(alpha)-Acetyl-L-2,4-diaminobutyrate. Ectoine + H2O <=> N(alpha)-Acetyl-L-2,4-diaminobutyrate (R09800, EC 3.5.4.44). Catalysed by ectoine hydrolase: AN401_02320, AN401_02345.
2. N(alpha)-Acetyl-L-2,4-diaminobutyrate <=> L-2,4-Diaminobutanoate. N(alpha)-Acetyl-L-2,4-diaminobutyrate + H2O <=> L-2,4-Diaminobutanoate + Acetate (R09801, EC 3.5.1.125). Catalysed by N2-acetyl-L-2,4-diaminobutanoate deacetylase: AN401_02315.
3. L-2,4-Diaminobutanoate <=> L-Aspartate 4-semialdehyde. Reaction R06977 (AN401_08180, AN401_02300), as in step 3 of module M00033.
4. L-Aspartate 4-semialdehyde <=> L-Aspartate. L-Aspartate 4-semialdehyde + NAD+ + H2O <=> L-Aspartate + NADH + H+ (R09805, EC 1.2.1.-). Catalysed by aspartate-semialdehyde dehydrogenase: AN401_02305.

## Dissimilatory nitrate reduction, nitrate => ammonia (module M00530, complete in this genome)
1. Nitrate => Nitrite. Nitrite + Acceptor + H2O <=> Nitrate + Reduced acceptor (R00798, EC 1.7.99.-). Catalysed by assimilatory nitrate reductase catalytic subunit: AN401_02065; nitrate reductase (cytochrome): AN401_11350; nitrate reductase (cytochrome), electron transfer subunit: AN401_11335. Alternatively: 2 Ferrocytochrome + Nitrate <=> 2 Ferricytochrome + Nitrite + H2O (R03071, EC 1.9.6.1). Catalysed by nitrate reductase (cytochrome): AN401_11350.
2. Nitrite <=> Ammonia. Ammonia + 3 NAD+ + 2 H2O <=> Nitrite + 3 NADH + 3 H+ (R00787, EC 1.7.1.15). Catalysed by nitrite reductase (NADH) large subunit: AN401_02050; nitrite reductase (NADH) small subunit: AN401_02045.

## Anthranilate degradation, anthranilate => catechol (module M00637, complete in this genome)
1. Anthranilate <=> Catechol. Anthranilate + Oxygen + NADH + H+ <=> Catechol + Ammonia + CO2 + NAD+ (R00823, EC 1.14.12.1). Catalysed by anthranilate 1,2-dioxygenase (deaminating, decarboxylating) large subunit: AN401_14635; anthranilate 1,2-dioxygenase (deaminating, decarboxylating) small subunit: AN401_14630; anthranilate 1,2-dioxygenase reductase component: antC (AN401_14625). Alternatively: Anthranilate + Oxygen + NADPH + H+ <=> Catechol + Ammonia + CO2 + NADP+ (R00825, EC 1.14.12.1). Catalysed by anthranilate 1,2-dioxygenase (deaminating, decarboxylating) large subunit: AN401_14635; anthranilate 1,2-dioxygenase (deaminating, decarboxylating) small subunit: AN401_14630; anthranilate 1,2-dioxygenase reductase component: antC.

## Phosphate acetyltransferase-acetate kinase pathway, acetyl-CoA => acetate (module M00579, complete in this genome)
1. Acetyl-CoA <=> Acetyl phosphate. Acetyl-CoA + Orthophosphate <=> CoA + Acetyl phosphate (R00230, EC 2.3.1.8). Catalysed by phosphate acetyltransferase: AN401_03885.
2. Acetyl phosphate <=> Acetate. ATP + Acetate <=> ADP + Acetyl phosphate (R00315, EC 2.7.2.1). Catalysed by acetate kinase: AN401_03890.

## Reductive pentose phosphate cycle (Calvin cycle) (module M00165, partly present)
1. CO2 + D-Ribulose 1,5-bisphosphate <=> 3-Phospho-D-glycerate. Reaction R00024. No gene is listed for this step.
2. 3-Phospho-D-glycerate <=> 3-Phospho-D-glyceroyl phosphate. ATP + 3-Phospho-D-glycerate <=> ADP + 3-Phospho-D-glyceroyl phosphate (R01512, EC 2.7.2.3). Catalysed by phosphoglycerate kinase: AN401_06355.
3. 3-Phospho-D-glyceroyl phosphate <=> D-Glyceraldehyde 3-phosphate. D-Glyceraldehyde 3-phosphate + Orthophosphate + NAD+ <=> 3-Phospho-D-glyceroyl phosphate + NADH + H+ (R01061, EC 1.2.1.12). Catalysed by glyceraldehyde 3-phosphate dehydrogenase (phosphorylating): AN401_05065, AN401_05075.
4. D-Glyceraldehyde 3-phosphate <=> Glycerone phosphate (R01015, EC 5.3.1.1). Catalysed by triosephosphate isomerase (TIM): AN401_09710.
5. D-Glyceraldehyde 3-phosphate + Glycerone phosphate <=> D-Fructose 1,6-bisphosphate. D-Fructose 1,6-bisphosphate <=> Glycerone phosphate + D-Glyceraldehyde 3-phosphate (R01068, EC 4.1.2.13). Catalysed by fructose-bisphosphate aldolase, class II: AN401_06360.
6. D-Fructose 1,6-bisphosphate <=> D-Fructose 6-phosphate. D-Fructose 1,6-bisphosphate + H2O <=> D-Fructose 6-phosphate + Orthophosphate (R00762, EC 3.1.3.11). Catalysed by fructose-1,6-bisphosphatase II: AN401_07945, AN401_18285; fructose-1,6-bisphosphatase I: AN401_12170.
7. D-Fructose 6-phosphate + D-Glyceraldehyde 3-phosphate <=> D-Erythrose 4-phosphate + D-Xylulose 5-phosphate. Reaction R01067 (AN401_05245, AN401_08025, AN401_08065, AN401_08070), as in step 1 of module M00007.
8. D-Erythrose 4-phosphate + Glycerone phosphate <=> Sedoheptulose 1,7-bisphosphate. Sedoheptulose 1,7-bisphosphate <=> Glycerone phosphate + D-Erythrose 4-phosphate (R01829, EC 4.1.2.13). Catalysed by fructose-bisphosphate aldolase, class II: AN401_06360.
9. From the product of step 7: D-Erythrose 4-phosphate + D-Fructose 6-phosphate <=> Sedoheptulose 7-phosphate + D-Glyceraldehyde 3-phosphate. Reaction R08575 (AN401_05915, AN401_08020), as in step 2 of module M00007.
10. From the product of step 8: Sedoheptulose 1,7-bisphosphate <=> Sedoheptulose 7-phosphate. Reaction R01845. No gene is listed for this step.
11. Sedoheptulose 7-phosphate + D-Glyceraldehyde 3-phosphate <=> D-Ribose 5-phosphate + D-Xylulose 5-phosphate. Reaction R01641 (AN401_05245, AN401_08025, AN401_08065, AN401_08070), as in step 3 of module M00007.
12. D-Ribose 5-phosphate <=> D-Ribulose 5-phosphate. Reaction R01056 (AN401_06500, AN401_08050), as in step 5 of module M00007.
13. From the product of step 11: D-Xylulose 5-phosphate <=> D-Ribulose 5-phosphate. Reaction R01529 (AN401_15445), as in step 4 of module M00007.
14. D-Ribulose 5-phosphate <=> D-Ribulose 1,5-bisphosphate. ATP + D-Ribulose 5-phosphate <=> ADP + D-Ribulose 1,5-bisphosphate (R01523, EC 2.7.1.19). Catalysed by phosphoribulokinase: AN401_03385.

## Reductive citrate cycle (Arnon-Buchanan cycle) (module M00173, partly present)
1. Acetyl-CoA <=> Pyruvate. Reaction R01196 or R10866. No gene is listed for this step.
2. Pyruvate <=> Phosphoenolpyruvate. ATP + Pyruvate + H2O <=> AMP + Phosphoenolpyruvate + Orthophosphate (R00199, EC 2.7.9.2). Catalysed by pyruvate, water dikinase: AN401_10225.
3. Phosphoenolpyruvate <=> Oxaloacetate. Orthophosphate + Oxaloacetate <=> H2O + Phosphoenolpyruvate + CO2 (R00345, EC 4.1.1.31). Catalysed by phosphoenolpyruvate carboxylase: AN401_17855.
4. Oxaloacetate <=> (S)-Malate. Reaction R00342 (AN401_15830), as in step 8 of module M00982.
5. (S)-Malate <=> Fumarate. Reaction R01082 (AN401_08785, aspA), as in step 7 of module M00982.
6. Fumarate <=> Succinate. Reaction R02164 (sdhA, sdhB, AN401_12155, sdhD, AN401_03915, AN401_03910, AN401_03905, AN401_03900), as in step 6 of module M00982.
7. Succinate <=> Succinyl-CoA. ATP + Succinate + CoA <=> ADP + Orthophosphate + Succinyl-CoA (R00405, EC 6.2.1.5). Catalysed by succinyl-CoA synthetase alpha subunit: AN401_12120; succinyl-CoA synthetase beta subunit: sucC (AN401_12125).
8. Succinyl-CoA <=> 2-Oxoglutarate. Reaction R01197. No gene is listed for this step.
9. 2-Oxoglutarate <=> Isocitrate. Isocitrate + NADP+ <=> 2-Oxoglutarate + CO2 + NADPH + H+ (R00267, EC 1.1.1.42). Catalysed by isocitrate dehydrogenase: AN401_12880, AN401_17080.
10. Isocitrate <=> cis-Aconitate. Isocitrate <=> cis-Aconitate + H2O (R01900, EC 4.2.1.3). Catalysed by aconitate hydratase 2 / 2-methylisocitrate dehydratase: AN401_14075, AN401_15900; aconitate hydratase A / 2-methylisocitrate dehydratase: AN401_06475, AN401_07800.
11. cis-Aconitate <=> Citrate. Citrate <=> cis-Aconitate + H2O (R01325, EC 4.2.1.3). Catalysed by aconitate hydratase 2 / 2-methylisocitrate dehydratase: AN401_14075, AN401_15900; aconitate hydratase A / 2-methylisocitrate dehydratase: AN401_06475, AN401_07800.
12. Citrate <=> (3S)-Citryl-CoA. Reaction R01322. No gene is listed for this step.
13. (3S)-Citryl-CoA <=> Oxaloacetate + Acetyl-CoA. Reaction R00354. No gene is listed for this step.

## Phenylacetate degradation, phenylaxetate => acetyl-CoA/succinyl-CoA (module M00878, partly present)
1. Phenylacetic acid <=> Phenylacetyl-CoA. ATP + Phenylacetic acid + CoA <=> AMP + Diphosphate + Phenylacetyl-CoA (R02539, EC 6.2.1.30). Catalysed by phenylacetate-CoA ligase: AN401_12585.
2. Phenylacetyl-CoA <=> 2-(1,2-Epoxy-1,2-dihydrophenyl)acetyl-CoA. Phenylacetyl-CoA + Oxygen + NADPH + H+ <=> 2-(1,2-Epoxy-1,2-dihydrophenyl)acetyl-CoA + H2O + NADP+ (R09838, EC 1.14.13.149). Catalysed by ring-1,2-phenylacetyl-CoA epoxidase subunit PaaA: paaA (AN401_12635); ring-1,2-phenylacetyl-CoA epoxidase subunit PaaB: paaB (AN401_12630); ring-1,2-phenylacetyl-CoA epoxidase subunit PaaC: AN401_12625; ring-1,2-phenylacetyl-CoA epoxidase subunit PaaD: AN401_12620; ring-1,2-phenylacetyl-CoA epoxidase subunit PaaE: AN401_12615.
3. 2-(1,2-Epoxy-1,2-dihydrophenyl)acetyl-CoA <=> 2-Oxepin-2(3H)-ylideneacetyl-CoA (R09837, EC 5.3.3.18). Catalysed by 2-(1,2-epoxy-1,2-dihydrophenyl)acetyl-CoA isomerase: AN401_12605.
4. 2-Oxepin-2(3H)-ylideneacetyl-CoA <=> 3-Oxo-5,6-dehydrosuberyl-CoA semialdehyde. 2-Oxepin-2(3H)-ylideneacetyl-CoA + H2O <=> 3-Oxo-5,6-dehydrosuberyl-CoA semialdehyde (R09836, EC 3.3.2.12). Catalysed by oxepin-CoA hydrolase / 3-oxo-5,6-dehydrosuberyl-CoA semialdehyde dehydrogenase: AN401_12640.
5. 3-Oxo-5,6-dehydrosuberyl-CoA semialdehyde <=> 3-Oxo-5,6-dehydrosuberyl-CoA. 3-Oxo-5,6-dehydrosuberyl-CoA semialdehyde + NADP+ + H2O <=> 3-Oxo-5,6-dehydrosuberyl-CoA + NADPH + H+ (R09820, EC 1.2.1.91). Catalysed by oxepin-CoA hydrolase / 3-oxo-5,6-dehydrosuberyl-CoA semialdehyde dehydrogenase: AN401_12640.
6. 3-Oxo-5,6-dehydrosuberyl-CoA <=> 5-Carboxy-2-pentenoyl-CoA. 3-Oxo-5,6-dehydrosuberyl-CoA + CoA <=> 5-Carboxy-2-pentenoyl-CoA + Acetyl-CoA (R09839, EC 2.3.1.223). Catalysed by 2-(1,2-epoxy-1,2-dihydrophenyl)acetyl-CoA isomerase: AN401_12605.
7. 5-Carboxy-2-pentenoyl-CoA <=> (3S)-3-Hydroxyadipyl-CoA. 5-Carboxy-2-pentenoyl-CoA + H2O <=> (3S)-3-Hydroxyadipyl-CoA (R06942, EC 4.2.1.17). Catalysed by enoyl-CoA hydratase: AN401_12610; 3-hydroxyacyl-CoA dehydrogenase / enoyl-CoA hydratase / 3-hydroxybutyryl-CoA epimerase: fadJ (AN401_09905); 3-hydroxyacyl-CoA dehydrogenase / enoyl-CoA hydratase / 3-hydroxybutyryl-CoA epimerase / enoyl-CoA isomerase: fadB (AN401_00085).
8. (3S)-3-Hydroxyadipyl-CoA <=> 3-Oxoadipyl-CoA. (3S)-3-Hydroxyadipyl-CoA + NAD+ <=> 3-Oxoadipyl-CoA + NADH + H+ (R06941, EC 1.1.1.157, 1.1.1.35). Catalysed by 3-hydroxybutyryl-CoA dehydrogenase: AN401_12600; 3-hydroxyacyl-CoA dehydrogenase / enoyl-CoA hydratase / 3-hydroxybutyryl-CoA epimerase: fadJ; 3-hydroxyacyl-CoA dehydrogenase / enoyl-CoA hydratase / 3-hydroxybutyryl-CoA epimerase / enoyl-CoA isomerase: fadB.
9. 3-Oxoadipyl-CoA <=> Succinyl-CoA. Succinyl-CoA + Acetyl-CoA <=> CoA + 3-Oxoadipyl-CoA (R00829, EC 2.3.1.16, 2.3.1.174). Catalysed by acetyl-CoA acyltransferase: fadA (AN401_00080), AN401_09910; 3-oxoadipyl-CoA thiolase: AN401_00220, AN401_12590.

## Lysine degradation, bacteria, L-lysine => glutarate => succinate/acetyl-CoA (module M00957, partly present)
1. L-Lysine <=> 5-Aminopentanamide. Reaction R00449. No gene is listed for this step.
